Bacillus timonensis JC401 (AlGepe/BioDataAnalysis): Transport, extracellular (part 2 of 2)
Organism: Peptoniphilus timonensis JC401
175 reactions and 173 genes.

reaction | equation | compartment | EC | gene rule | PMID
Glycyl-L-proline transport via ABC system | Water [cytosol] + ATP [cytosol] + Glycylproline [extracellular] => proton [cytosol] + hydrogenphosphate [cytosol] + ADP [cytosol] + Glycylproline [cytosol] | several | - | g.23344.CDS.2419 or g.23344.CDS.1438 or g.23344.CDS.1974 or g.23344.CDS.705 or g.23344.CDS.3570 or g.23344.CDS.4187 or g.23344.CDS.1044 or g.23344.CDS.1742 or g.23344.CDS.4275 or g.23344.CDS.1243 or g.23344.CDS.1909 or g.23344.CDS.1932 or g.23344.CDS.3979 or g.23344.CDS.4173 or g.23344.CDS.2006 or g.23344.CDS.1806 or g.23344.CDS.1511 or g.23344.CDS.1026 or g.23344.CDS.4416 or g.23344.CDS.1534 or g.23344.CDS.3771 or g.23344.CDS.2270 or g.23344.CDS.995 or g.23344.CDS.1796 or g.23344.CDS.1809 or g.23344.CDS.1585 or g.23344.CDS.1667 or g.23344.CDS.1572 or g.23344.CDS.4377 | -
Glycyl-L-tyrosine transport via ABC system | Water [cytosol] + ATP [cytosol] + Glycyl-L-tyrosine [extracellular] => proton [cytosol] + hydrogenphosphate [cytosol] + ADP [cytosol] + Glycyl-L-tyrosine [cytosol] | several | - | g.23344.CDS.1742 or g.23344.CDS.4187 or g.23344.CDS.1044 or g.23344.CDS.1438 or g.23344.CDS.3570 or g.23344.CDS.705 or g.23344.CDS.1974 or g.23344.CDS.2419 or g.23344.CDS.1909 or g.23344.CDS.1932 or g.23344.CDS.1243 or g.23344.CDS.4275 or g.23344.CDS.1026 or g.23344.CDS.3979 or g.23344.CDS.4173 or g.23344.CDS.2006 or g.23344.CDS.1806 or g.23344.CDS.1511 or g.23344.CDS.1534 or g.23344.CDS.4416 or g.23344.CDS.995 or g.23344.CDS.3771 or g.23344.CDS.2270 or g.23344.CDS.1572 or g.23344.CDS.4377 or g.23344.CDS.1796 or g.23344.CDS.1809 or g.23344.CDS.1585 or g.23344.CDS.1667 | -
H2O transport via diffusion | Water [extracellular] <=> Water [cytosol] | several | - | unknown gene | -
Mercury (Hg+2) ABC transporter | Water [cytosol] + ATP [cytosol] + Hg2+ [cytosol] => proton [cytosol] + hydrogenphosphate [cytosol] + ADP [cytosol] + Hg2+ [extracellular] | several | - | g.23344.CDS.3663 or g.23344.CDS.302 | -
L-isoleucine transport via ABC system | Water [cytosol] + ATP [cytosol] + L-isoleucine [extracellular] => proton [cytosol] + hydrogenphosphate [cytosol] + ADP [cytosol] + L-isoleucine [cytosol] | several | - | g.23344.CDS.1681 or g.23344.CDS.2433 or g.23344.CDS.1009 or g.23344.CDS.1885 or g.23344.CDS.1841 or g.23344.CDS.2197 or g.23344.CDS.1649 or g.23344.CDS.2991 | -
L-isoleucine reversible transport via proton symport | proton [extracellular] + L-isoleucine [extracellular] <=> proton [cytosol] + L-isoleucine [cytosol] | several | - | g.23344.CDS.2694 or g.23344.CDS.2862 or g.23344.CDS.3292 | -
inosine transport in via proton symport, reversible | proton [extracellular] + Inosine [extracellular] <=> proton [cytosol] + Inosine [cytosol] | several | - | g.23344.CDS.3065 | -
L-leucine transport via ABC system | Water [cytosol] + ATP [cytosol] + L-leucine [extracellular] => proton [cytosol] + hydrogenphosphate [cytosol] + ADP [cytosol] + L-leucine [cytosol] | several | - | g.23344.CDS.2433 or g.23344.CDS.1681 or g.23344.CDS.1009 or g.23344.CDS.1885 or g.23344.CDS.1841 or g.23344.CDS.2197 or g.23344.CDS.1649 or g.23344.CDS.2991 | -
L-leucine reversible transport via proton symport | proton [extracellular] + L-leucine [extracellular] <=> proton [cytosol] + L-leucine [cytosol] | several | - | g.23344.CDS.2694 or g.23344.CDS.3292 or g.23344.CDS.2862 | -
L-lysine transport out via proton antiport reversible | proton [extracellular] + L-lysinium(1+) [cytosol] <=> proton [cytosol] + L-lysinium(1+) [extracellular] | several | - | g.23344.CDS.2220 | -
maltohexaose transport via ABC system | Water [cytosol] + ATP [cytosol] + Maltohexaose [extracellular] => proton [cytosol] + hydrogenphosphate [cytosol] + ADP [cytosol] + Maltohexaose [cytosol] | several | - | g.23344.CDS.2446 or g.23344.CDS.719 or g.23344.CDS.159 | -
Maltotriose transport via ABC system | Water [cytosol] + ATP [cytosol] + maltotriose [extracellular] => proton [cytosol] + hydrogenphosphate [cytosol] + ADP [cytosol] + maltotriose [cytosol] | several | 3.6.3 | unknown gene and (g.23344.CDS.2446 or g.23344.CDS.719 or g.23344.CDS.159) and unknown genes | -
maltose transport via ABC system | Water [cytosol] + ATP [cytosol] + Maltose [extracellular] => proton [cytosol] + hydrogenphosphate [cytosol] + ADP [cytosol] + Maltose [cytosol] | several | 3.6.3.19 | ((g.23344.CDS.4037 or g.23344.CDS.2416) and (g.23344.CDS.4078 or g.23344.CDS.2959) and (g.23344.CDS.2682 or g.23344.CDS.4268)) or g.23344.CDS.1565 or (unknown gene and (g.23344.CDS.719 or g.23344.CDS.2446 or g.23344.CDS.159) and unknown gene) | -
maltose transport via PEP:Pyr PTS | Phosphoenolpyruvate [cytosol] + Maltose [extracellular] => pyruvate [cytosol] + Maltose 6-phosphate [cytosol] | several | - | unknown gene and (g.23344.CDS.312 or g.23344.CDS.149) and g.23344.CDS.979 and unknown gene | -
D-mannose transport via PEP:Pyr PTS | Phosphoenolpyruvate [cytosol] + D-Mannose [extracellular] => pyruvate [cytosol] + D-Mannose 6-phosphate [cytosol] | several | - | unknown gene and g.23344.CDS.979 and unknown gene and (g.23344.CDS.149 or g.23344.CDS.312) and unknown gene | -
L-methionyl-L-alanine transport via ABC system | Water [cytosol] + ATP [cytosol] + L-methionyl-L-alanine [extracellular] => proton [cytosol] + hydrogenphosphate [cytosol] + ADP [cytosol] + L-methionyl-L-alanine [cytosol] | several | - | g.23344.CDS.1438 or g.23344.CDS.3570 or g.23344.CDS.705 or g.23344.CDS.1974 or g.23344.CDS.2419 or g.23344.CDS.1742 or g.23344.CDS.4187 or g.23344.CDS.1044 or g.23344.CDS.1932 or g.23344.CDS.1909 or g.23344.CDS.1243 or g.23344.CDS.4275 or g.23344.CDS.3979 or g.23344.CDS.2006 or g.23344.CDS.4173 or g.23344.CDS.1511 or g.23344.CDS.1806 or g.23344.CDS.1026 or g.23344.CDS.4416 or g.23344.CDS.1534 or g.23344.CDS.995 or g.23344.CDS.3771 or g.23344.CDS.2270 or g.23344.CDS.1796 or g.23344.CDS.1585 or g.23344.CDS.1809 or g.23344.CDS.1667 or g.23344.CDS.1572 or g.23344.CDS.4377 | -
D-methionine transport via ABC system | Water [cytosol] + ATP [cytosol] + D-Methionine [extracellular] => proton [cytosol] + hydrogenphosphate [cytosol] + ADP [cytosol] + D-Methionine [cytosol] | several | - | (g.23344.CDS.2534 or g.23344.CDS.1174 or g.23344.CDS.4163 or g.23344.CDS.2230) and (g.23344.CDS.2660 or g.23344.CDS.2399 or g.23344.CDS.1994 or g.23344.CDS.4123) and unknown gene | -
L-methionine S-oxide transport via ABC system | Water [cytosol] + ATP [cytosol] + L-Methionine Sulfoxide [extracellular] => proton [cytosol] + hydrogenphosphate [cytosol] + ADP [cytosol] + L-Methionine Sulfoxide [cytosol] | several | - | (g.23344.CDS.4163 or g.23344.CDS.1174 or g.23344.CDS.2230 or g.23344.CDS.2534) and (g.23344.CDS.4123 or g.23344.CDS.1994 or g.23344.CDS.2399 or g.23344.CDS.2660) and unknown gene | -
L-methionine-S-oxide reductase, reversible | Reduced thioredoxin + L-Methionine Sulfoxide <=> Water + Oxidized thioredoxin + L-methionine | cytosol | 1.8.4.13, 1.8.4.14 | g.23344.CDS.4335 | -
L-methionine reversible transport via proton symport | proton [extracellular] + L-methionine [extracellular] <=> proton [cytosol] + L-methionine [cytosol] | several | - | - | -
L-methionine R-oxide transport via ABC system | Water [cytosol] + ATP [cytosol] + L-methionine-R-sulfoxide [extracellular] => proton [cytosol] + hydrogenphosphate [cytosol] + ADP [cytosol] + L-methionine-R-sulfoxide [cytosol] | several | - | unknown gene and (g.23344.CDS.4123 or g.23344.CDS.1994 or g.23344.CDS.2399 or g.23344.CDS.2660) and (g.23344.CDS.2534 or g.23344.CDS.1174 or g.23344.CDS.4163 or g.23344.CDS.2230) | -
L-methionine transport via ABC system | Water [cytosol] + ATP [cytosol] + L-methionine [extracellular] => proton [cytosol] + hydrogenphosphate [cytosol] + ADP [cytosol] + L-methionine [cytosol] | several | - | unknown gene and (g.23344.CDS.2230 or g.23344.CDS.1174 or g.23344.CDS.4163 or g.23344.CDS.2534) and (g.23344.CDS.4123 or g.23344.CDS.2660 or g.23344.CDS.1994 or g.23344.CDS.2399) | -
mannitol transport via PEP:Pyr PTS | Phosphoenolpyruvate [cytosol] + D-Mannitol [extracellular] => pyruvate [cytosol] + D-Mannitol 1-phosphate [cytosol] | several | - | unknown gene and (g.23344.CDS.312 or g.23344.CDS.149) and unknown gene and g.23344.CDS.979 and unknown gene | -
manganese transport via ABC system | Water [cytosol] + ATP [cytosol] + Mn2+ [extracellular] => proton [cytosol] + hydrogenphosphate [cytosol] + ADP [cytosol] + Mn2+ [cytosol] | several | 3.6.3.35 | g.23344.CDS.2523 and g.23344.CDS.2202 and g.23344.CDS.2413 and g.23344.CDS.2141 | -
sodium transport out via ABC system | Water [cytosol] + ATP [cytosol] + Sodium [cytosol] => proton [cytosol] + hydrogenphosphate [cytosol] + ADP [cytosol] + Sodium [extracellular] | several | 3.6.3.15, 3.6.3.7 | g.23344.CDS.2707 | -
sodium proton antiporter (H:NA is 1:1) | proton [extracellular] + Sodium [cytosol] <=> proton [cytosol] + Sodium [extracellular] | several | - | g.23344.CDS.1787 or g.23344.CDS.1890 or (g.23344.CDS.3616 and (g.23344.CDS.1787 or g.23344.CDS.1890)) | -
NH4tb | Ammonium [extracellular] <=> Ammonium [cytosol] | several | 3.2.1.18 | g.23344.CDS.4339 | -
NMN permease | NMN [extracellular] => NMN [cytosol] | several | - | g.23344.CDS.856 | -
nitrite transport in via proton symport, reversible | proton [extracellular] + Nitrite [extracellular] <=> proton [cytosol] + Nitrite [cytosol] | several | - | g.23344.CDS.3592 or g.23344.CDS.3097 | -
nitrate transport in via proton symport | proton [extracellular] + Nitrate [extracellular] => proton [cytosol] + Nitrate [cytosol] | several | - | g.23344.CDS.3592 or g.23344.CDS.3097 | -
o2 transport (diffusion) | O2 [extracellular] <=> O2 [cytosol] | several | 3.1.3.5 | unknown gene | -
Lead (Pb+2) ABC transporter | Water [cytosol] + ATP [cytosol] + Lead [cytosol] => proton [cytosol] + hydrogenphosphate [cytosol] + ADP [cytosol] + Lead [extracellular] | several | - | g.23344.CDS.3663 or g.23344.CDS.302 | -
phosphate transport via ABC system | Water [cytosol] + ATP [cytosol] + hydrogenphosphate [extracellular] => proton [cytosol] + 2 hydrogenphosphate [cytosol] + ADP [cytosol] | several | 3.6.3.27 | g.23344.CDS.3082 and g.23344.CDS.3129 and g.23344.CDS.3795 and g.23344.CDS.3101 | -
PIt6b | proton [extracellular] + hydrogenphosphate [extracellular] <=> proton [cytosol] + hydrogenphosphate [cytosol] | several | 3.2.1.18 | g.23344.CDS.1251 | -
Pantothenate sodium symporter | Sodium [extracellular] + (R)-Pantothenate [extracellular] => Sodium [cytosol] + (R)-Pantothenate [cytosol] | several | - | g.23344.CDS.65 | -
Diphosphate export via proton symport | proton [cytosol] + Diphosphate [cytosol] => proton [extracellular] + Diphosphate [extracellular] | several | - | g.23344.CDS.1251 | -
transport of proline via PAT4 | L-proline [extracellular] <=> L-proline [cytosol] | several | - | g.23344.CDS.3501 or g.23344.CDS.3439 | -
L-proline transport via ABC system | Water [cytosol] + ATP [cytosol] + L-proline [extracellular] => proton [cytosol] + hydrogenphosphate [cytosol] + ADP [cytosol] + L-proline [cytosol] | several | - | g.23344.CDS.4627 or g.23344.CDS.1311 or g.23344.CDS.1253 | -
Putrescine-ABC transport | Water [cytosol] + ATP [cytosol] + Putrescine [extracellular] => proton [cytosol] + hydrogenphosphate [cytosol] + ADP [cytosol] + Putrescine [cytosol] | several | 3.6.3.31 | unknown gene and (g.23344.CDS.3181 or g.23344.CDS.1926) and g.23344.CDS.3774 and g.23344.CDS.3073 and g.23344.CDS.3422 and unknown genes | -
riboflavin transport in via proton symport reversible | proton [extracellular] + Riboflavin [extracellular] <=> proton [cytosol] + Riboflavin [cytosol] | several | - | g.23344.CDS.121 | -
salicin transport via PEP:Pyr PTS | Phosphoenolpyruvate [cytosol] + Salicin [extracellular] => pyruvate [cytosol] + Salicin 6-phosphate [cytosol] | several | - | g.23344.CDS.9 and g.23344.CDS.9 and g.23344.CDS.979 and g.23344.CDS.9 and (g.23344.CDS.312 or g.23344.CDS.149) | -
D sorbitol transport via PEPPyr PTS | Phosphoenolpyruvate [cytosol] + D-glucitol [extracellular] => pyruvate [cytosol] + D-Sorbitol 6-phosphate [cytosol] | several | - | (g.23344.CDS.149 or g.23344.CDS.312) and unknown genes and g.23344.CDS.979 | -
sulfate transport in via proton symport | proton [extracellular] + sulfate [extracellular] <=> proton [cytosol] + sulfate [cytosol] | several | - | g.23344.CDS.1924 or g.23344.CDS.1249 | -
spermidine transport via ABC system | Water [cytosol] + ATP [cytosol] + Spermidine [extracellular] => proton [cytosol] + hydrogenphosphate [cytosol] + ADP [cytosol] + Spermidine [cytosol] | several | 3.6.3.31 | unknown gene and g.23344.CDS.3073 and g.23344.CDS.3774 and (g.23344.CDS.3181 or g.23344.CDS.1926) and g.23344.CDS.3422 and unknown genes | -
succinate transport via proton symport | proton [extracellular] + Succinate [extracellular] <=> proton [cytosol] + Succinate [cytosol] | several | - | g.23344.CDS.2476 or g.23344.CDS.3903 | -
sucrose transport via PEP:Pyr PTS | Phosphoenolpyruvate [cytosol] + Sucrose [extracellular] => pyruvate [cytosol] + Sucrose 6-phosphate [cytosol] | several | 2.7.1.69 | g.23344.CDS.2254 and (g.23344.CDS.149 or g.23344.CDS.312) and g.23344.CDS.2254 and g.23344.CDS.979 | -
thymidine transport in via proton symport reversible | proton [extracellular] + Thymidine [extracellular] <=> proton [cytosol] + Thymidine [cytosol] | several | - | g.23344.CDS.3065 | -
thiamine transport via ABC system | Water [cytosol] + ATP [cytosol] + Thiamin [extracellular] => proton [cytosol] + hydrogenphosphate [cytosol] + ADP [cytosol] + Thiamin [cytosol] | several | - | g.23344.CDS.1863 and g.23344.CDS.1506 and unknown gene | -
trehalose transport via PEP:Pyr PTS | Phosphoenolpyruvate [cytosol] + Trehalose [extracellular] => pyruvate [cytosol] + alpha,alpha-Trehalose 6-phosphate [cytosol] | several | 2.7.1.69 | (g.23344.CDS.4471 or g.23344.CDS.2896) and g.23344.CDS.979 and (g.23344.CDS.312 or g.23344.CDS.149) and (g.23344.CDS.4471 or g.23344.CDS.2896) | -
L-tryptophan reversible transport via proton symport | proton [extracellular] + L-tryptophan [extracellular] <=> proton [cytosol] + L-tryptophan [cytosol] | several | - | g.23344.CDS.1838 | -
Urea transport via facilitate diffusion | Urea [extracellular] <=> Urea [cytosol] | several | 2.7.4.14 | g.23344.CDS.3251 | -
uridine transport in via proton symport reversible | proton [extracellular] + Uridine [extracellular] <=> proton [cytosol] + Uridine [cytosol] | several | - | g.23344.CDS.3065 | -
L-valine transport via ABC system | Water [cytosol] + ATP [cytosol] + L-valine [extracellular] => proton [cytosol] + hydrogenphosphate [cytosol] + ADP [cytosol] + L-valine [cytosol] | several | - | g.23344.CDS.2433 or g.23344.CDS.1681 or g.23344.CDS.1009 or g.23344.CDS.1885 or g.23344.CDS.2197 or g.23344.CDS.1841 or g.23344.CDS.2991 or g.23344.CDS.1649 | -
L-valine reversible transport via proton symport | proton [extracellular] + L-valine [extracellular] <=> proton [cytosol] + L-valine [cytosol] | several | - | g.23344.CDS.2694 or g.23344.CDS.3292 or g.23344.CDS.2862 | -
D-xylose reversible transport | aldehydo-D-xylose [extracellular] <=> aldehydo-D-xylose [cytosol] | several | 1.1.1.204 | g.23344.CDS.3220 or g.23344.CDS.3404 | -
Y+LAT2 Utilized transport | Ornithine [cytosol] + L-argininium(1+) [extracellular] <=> L-argininium(1+) [cytosol] + Ornithine [extracellular] | several | - | g.23344.CDS.742 | -
Major Facilitator(MFS) TCDB:2.A.1.14.6 | Chloride [extracellular] <=> Chloride [cytosol] | several | - | unknown gene | -
glycine reversible transport via proton symport | proton [extracellular] + Glycine [extracellular] <=> proton [cytosol] + Glycine [cytosol] | several | - | - | -
L-cysteine reversible transport via proton symport | proton [extracellular] + L-cysteine [extracellular] <=> proton [cytosol] + L-cysteine [cytosol] | several | - | - | -
L-aspartate reversible transport via proton symport | proton [extracellular] + L-aspartate(1-) [extracellular] <=> proton [cytosol] + L-aspartate(1-) [cytosol] | several | - | - | -
L-histidine reversible transport via proton symport | proton [extracellular] + L-histidine [extracellular] <=> proton [cytosol] + L-histidine [cytosol] | several | - | - | -
L-threonine reversible transport via proton symport | proton [extracellular] + L-threonine [extracellular] <=> proton [cytosol] + L-threonine [cytosol] | several | - | - | -
L-asparagine reversible transport via proton symport | proton [extracellular] + L-asparagine [extracellular] <=> proton [cytosol] + L-asparagine [cytosol] | several | - | - | -
L-phenylalanine reversible transport via proton symport | proton [extracellular] + L-phenylalanine [extracellular] <=> proton [cytosol] + L-phenylalanine [cytosol] | several | - | - | -
L-tyrosine reversible transport via proton symport | proton [extracellular] + L-tyrosine [extracellular] <=> proton [cytosol] + L-tyrosine [cytosol] | several | - | - | -
meso-2,6-Diaminoheptanedioate transport via proton symport, reversible | proton [extracellular] + meso-2,6-Diaminoheptanedioate [extracellular] <=> proton [cytosol] + meso-2,6-Diaminoheptanedioate [cytosol] | several | - | - | -
L-serine reversible transport via proton symport | proton [extracellular] + L-serine [extracellular] <=> proton [cytosol] + L-serine [cytosol] | several | - | - | -
Heme transport via ABC system | Water [cytosol] + ATP [cytosol] + Protoheme [extracellular] => proton [cytosol] + hydrogenphosphate [cytosol] + ADP [cytosol] + Protoheme [cytosol] | several | 3.6.3.41 | - | -
1,2 diacylglycerol transport (extracellular to cytoplasm, n-C18:0) | 1,2-Diacyl-sn-glycerol (dioctadecanoyl, n-C18:0) [extracellular] => 1,2-Diacyl-sn-glycerol (dioctadecanoyl, n-C18:0) [cytosol] | several | - | - | -
acetaldehyde reversible transport | acetaldehyde [extracellular] <=> acetaldehyde [cytosol] | several | - | - | -
4-Hydroxybenzoate transport via proton symport | proton [extracellular] + 4-hydroxybenzoate [extracellular] <=> proton [cytosol] + 4-hydroxybenzoate [cytosol] | several | - | - | -
Nicotinic acid transport by proton symport reversible | proton [cytosol] + Nicotinate [cytosol] <=> proton [extracellular] + Nicotinate [extracellular] | several | - | - | -
Indole-3-acetate transport in via proton symport reversible | proton [extracellular] + indole-3-acetate [extracellular] <=> proton [cytosol] + indole-3-acetate [cytosol] | several | - | - | -
3-Hydroxyphenylacetate transport in via proton symport reversible | proton [extracellular] + 3-Hydroxyphenylacetate [extracellular] <=> proton [cytosol] + 3-Hydroxyphenylacetate [cytosol] | several | - | - | -
(3,4-dihydroxyphenyl)acetate transport in via proton symport reversible | proton [extracellular] + (3,4-dihydroxyphenyl)acetate [extracellular] <=> proton [cytosol] + (3,4-dihydroxyphenyl)acetate [cytosol] | several | - | - | -
acetate transporter | acetate [extracellular] <=> acetate [cytosol] | several | - | - | -
formate transport via diffusion | Formate [extracellular] <=> Formate [cytosol] | several | - | - | -
h2s transport (diffusion) | Hydrogen sulfide [extracellular] <=> Hydrogen sulfide [cytosol] | several | - | - | -
Indole transport via proton symport, reversible | proton [extracellular] + Indole [extracellular] <=> proton [cytosol] + Indole [cytosol] | several | - | - | -
Inulin import through ABC transport system | Water [cytosol] + ATP [cytosol] + Chicory inulin, 30 monosaccharide units (29 fru, 1 glc) on average [extracellular] => proton [cytosol] + hydrogenphosphate [cytosol] + ADP [cytosol] + Chicory inulin, 30 monosaccharide units (29 fru, 1 glc) on average [cytosol] | several | - | - | -
melibiose transport via ABC system (import) | Water [cytosol] + ATP [cytosol] + Melibiose [extracellular] => proton [cytosol] + hydrogenphosphate [cytosol] + ADP [cytosol] + Melibiose [cytosol] | several | - | - | -
Propionate transport via proton symport reversible | proton [cytosol] + propionate [cytosol] <=> proton [extracellular] + propionate [extracellular] | several | - | - | -
3-Methyl-2-oxopentanoate transport via proton symport reversible | proton [extracellular] + 3-methyl-2-oxopentanoate [extracellular] <=> proton [cytosol] + 3-methyl-2-oxopentanoate [cytosol] | several | - | - | -
glycerol transport via channel | Glycerol [cytosol] <=> Glycerol [extracellular] | several | 1.1.3.15 | - | -
Glycoaldehydye reversible transport | glycolaldehyde [extracellular] <=> glycolaldehyde [cytosol] | several | - | - | -
iron (II) transport via ABC system | Water [cytosol] + ATP [cytosol] + Fe2+ [extracellular] => proton [cytosol] + hydrogenphosphate [cytosol] + ADP [cytosol] + Fe2+ [cytosol] | several | - | - | -
Pyridoxal transport via ECF transporter | Water [cytosol] + ATP [cytosol] + Pyridoxal [extracellular] => proton [cytosol] + hydrogenphosphate [cytosol] + ADP [cytosol] + Pyridoxal [cytosol] | several | - | - | -
Pyridoxine transport via ECF transporter | Water [cytosol] + ATP [cytosol] + Pyridoxine [extracellular] => proton [cytosol] + hydrogenphosphate [cytosol] + ADP [cytosol] + Pyridoxine [cytosol] | several | - | - | -
Pyridoxamine transport via ECF transporter | Water [cytosol] + ATP [cytosol] + Pyridoxamine [extracellular] => proton [cytosol] + hydrogenphosphate [cytosol] + ADP [cytosol] + Pyridoxamine [cytosol] | several | - | - | -
4-aminobenzoic acid transport via proton symport | proton [extracellular] + 4-Aminobenzoate [extracellular] => proton [cytosol] + 4-Aminobenzoate [cytosol] | several | - | - | -
guanine transport in via proton symport reversible | proton [extracellular] + Guanine [extracellular] <=> proton [cytosol] + Guanine [cytosol] | several | - | - | -
Na+/Proline-L symporter | Sodium [extracellular] + L-proline [extracellular] => Sodium [cytosol] + L-proline [cytosol] | several | 1.5.99.8 | g.23344.CDS.2600 or g.23344.CDS.3821 | -
PIt7ir | 3 Sodium [extracellular] + hydrogenphosphate [extracellular] => hydrogenphosphate [cytosol] + 3 Sodium [cytosol] | several | - | g.23344.CDS.3845 or g.23344.CDS.3692 | -
Hypoxanthine transport irreversible | Hypoxanthine [extracellular] => Hypoxanthine [cytosol] | several | - | g.23344.CDS.1329 or g.23344.CDS.2597 or g.23344.CDS.4572 | -
uracil transport in via proton symport | proton [extracellular] + uracil [extracellular] => proton [cytosol] + uracil [cytosol] | several | - | g.23344.CDS.1203 or g.23344.CDS.890 | -
cytosine transport in via proton symport | proton [extracellular] + cytosine [extracellular] => proton [cytosol] + cytosine [cytosol] | several | - | g.23344.CDS.2730 and unknown gene | -
xanthine transport in via proton symport | proton [extracellular] + Xanthine [extracellular] => proton [cytosol] + Xanthine [cytosol] | several | - | g.23344.CDS.2877 or g.23344.CDS.249 or g.23344.CDS.594 | -
L arginine transport in via proton symport | proton [extracellular] + L-argininium(1+) [extracellular] => proton [cytosol] + L-argininium(1+) [cytosol] | several | - | - | -
Major Facilitator(MFS) TCDB:2.A.18.6.3 | Sodium [extracellular] + L-glutamate(1-) [extracellular] => L-glutamate(1-) [cytosol] + Sodium [cytosol] | several | - | g.23344.CDS.1457 or g.23344.CDS.1678 | -
L proline transport in via proton symport | proton [extracellular] + L-proline [extracellular] => proton [cytosol] + L-proline [cytosol] | several | - | g.23344.CDS.3501 or g.23344.CDS.3439 | -
Copper transport via ABC system | Water [cytosol] + ATP [cytosol] + Cu2+ [extracellular] => proton [cytosol] + hydrogenphosphate [cytosol] + ADP [cytosol] + Cu2+ [cytosol] | several | 3.6.3.4 | g.23344.CDS.3663 or g.23344.CDS.302 | -
Copper export via ATPase | Water [cytosol] + ATP [cytosol] + Cu2+ [cytosol] => proton [cytosol] + hydrogenphosphate [cytosol] + ADP [cytosol] + Cu2+ [extracellular] | several | 3.6.3, 3.6.3.4 | g.23344.CDS.302 or g.23344.CDS.3663 | -
magnesium transport via ABC system | Water [cytosol] + ATP [cytosol] + magnesium [extracellular] => proton [cytosol] + hydrogenphosphate [cytosol] + ADP [cytosol] + magnesium [cytosol] | several | 3.6.3.2 | unknown gene | -
magnesium transport in/out via permease (no H+) | magnesium [cytosol] <=> magnesium [extracellular] | several | - | g.23344.CDS.1078 or g.23344.CDS.973 or g.23344.CDS.4562 | -
D-ribose transport out via ABC system | Water [cytosol] + ATP [cytosol] + D-ribose [cytosol] => proton [cytosol] + hydrogenphosphate [cytosol] + ADP [cytosol] + D-ribose [extracellular] | several | - | unknown gene and g.23344.CDS.378 and unknown gene and (g.23344.CDS.467 or g.23344.CDS.693) | -
D-ribose transport via ABC system | Water [cytosol] + ATP [cytosol] + D-ribose [extracellular] => proton [cytosol] + hydrogenphosphate [cytosol] + ADP [cytosol] + D-ribose [cytosol] | several | 3.6.3.17 | unknown gene and g.23344.CDS.378 and unknown gene and (g.23344.CDS.467 or g.23344.CDS.693) | -